# Cardiolipin Biosynthesis CL(18:2(9Z,12Z)/20:4(5Z,8Z,11Z,14Z)/14:0/18:2(9Z,12Z)) (SMP0249893)

Organism: Homo sapiens
Category: Metabolic

## Reactions among these elements
1. Dihydroxyacetone phosphate + NADH => Glycerol 3-phosphate + NAD; catalyst: Glycerol-3-phosphate dehydrogenase [NAD(+)], cytoplasmic (GPD1)
2. Linoleoyl-CoA + Glycerol 3-phosphate => Coenzyme A + LysoPA(18:2(9Z,12Z)/0:0); catalyst: Glycerol-3-phosphate acyltransferase (GPAM), glycerol-3-phosphate acyltransferase
3. LysoPA(18:2(9Z,12Z)/0:0) + Arachidonyl-CoA => PA(18:2(9Z,12Z)/20:4(5Z,8Z,11Z,14Z)) + Coenzyme A; catalyst: 1-Acyl-sn-glycerol-3-phosphate acyltransferase epsilon (AGPAT5)
4. Cytidine triphosphate + PA(18:2(9Z,12Z)/20:4(5Z,8Z,11Z,14Z)) => Pyrophosphate + CDP-DG(18:2(9Z,12Z)/20:4(5Z,8Z,11Z,14Z)); catalyst: Phosphatidate cytidylyltransferase 2 (CDS2)
5. CDP-DG(18:2(9Z,12Z)/20:4(5Z,8Z,11Z,14Z)) + Glycerol 3-phosphate => PGP(18:2(9Z,12Z)/20:4(5Z,8Z,11Z,14Z)) + Cytidine monophosphate; catalyst: CDP-diacylglycerol--glycerol-3-phosphate 3-phosphatidyltransferase, mitochondrial (PGS1)

## Proteins
Glycerol-3-phosphate dehydrogenase [NAD(+)], cytoplasmic (GPD1, P21695); 1-Acyl-sn-glycerol-3-phosphate acyltransferase epsilon (AGPAT5, Q9NUQ2); Phosphatidate cytidylyltransferase 2 (CDS2, O95674); CDP-diacylglycerol--glycerol-3-phosphate 3-phosphatidyltransferase, mitochondrial (PGS1, Q32NB8); Phosphatidylglycerophosphatase and protein-tyrosine phosphatase 1 (PTPMT1, Q8WUK0); Cardiolipin synthase (CRLS1, Q9UJA2); Glycerol-3-phosphate acyltransferase

## Genes in the diagram
GPAM

## Metabolites
Arachidonyl-CoA; CDP-DG(14:0/18:2(9Z,12Z)); CDP-DG(18:2(9Z,12Z)/20:4(5Z,8Z,11Z,14Z)); Coenzyme A; Cytidine monophosphate; Cytidine triphosphate; Dihydroxyacetone phosphate; Glycerol 3-phosphate; Hydrogen Ion; Linoleoyl-CoA; LysoPA(18:2(9Z,12Z)/0:0); NAD; NADH; PA(18:2(9Z,12Z)/20:4(5Z,8Z,11Z,14Z)); PG(16:0/16:0); PGP(18:2(9Z,12Z)/20:4(5Z,8Z,11Z,14Z)); Phosphate; Pyrophosphate; Water

## Description
Cardiolipin (CL) is an important component of the inner mitochondrial membrane where it constitutes about 20% of the total lipid composition. It is essential for the optimal function of numerous enzymes that are involved in mitochondrial energy metabolism (Wikipedia). Cardiolipin biosynthesis occurs mainly in the mitochondria, but there also exists an alternative synthesis route for CDP-diacylglycerol that takes place in the endoplasmic reticulum. This second route may supplement this pathway. All membrane-localized enzymes are coloured dark green in the image. First, dihydroxyacetone phosphate (or glycerone phosphate) from glycolysis is used by the cytosolic enzyme glycerol-3-phosphate dehydrogenase [NAD(+)] to synthesize sn-glycerol 3-phosphate. Second, the mitochondrial outer membrane enzyme glycerol-3-phosphate acyltransferase esterifies an acyl-group to the sn-1 position of sn-glycerol 3-phosphate to form 1-acyl-sn-glycerol 3-phosphate (lysophosphatidic acid or LPA). Third, the enzyme 1-acyl-sn-glycerol-3-phosphate acyltransferase converts LPA into phosphatidic acid (PA or 1,2-diacyl-sn-glycerol 3-phosphate) by esterifying an acyl-group to the sn-2 position of the glycerol backbone. PA is then transferred to the inner mitochondrial membrane to continue cardiolipin synthesis. Fourth, magnesium-dependent phosphatidate cytidylyltransferase catalyzes the conversion of PA into CDP-diacylglycerol. Fifth, CDP-diacylglycerol--glycerol-3-phosphate 3-phosphatidyltransferase synthesizes phosphatidylglycerophosphate (PGP). Sixth, phosphatidylglycerophosphatase and protein-tyrosine phosphatase dephosphorylates PGP to form phosphatidylglycerol (PG). Last, cardiolipin synthase catalyzes the synthesis of cardiolipin by transferring a phosphatidyl group from a second CDP-diacylglycerol to PG. It requires a divalent metal cation cofactor.

## References
PMID 16678169, PMID 21173190, PMID 22409430, PMID 18238778, PMID 16460752, PMID 24549054, PMID 7772607, PMID 14702039, PMID 17974005